A KEGG organism pathway
Organism: Pseudomonas putida BIRD-1 (Prokaryotes > Bacteria > other Gammaproteobacteria > Pseudomonas)
Genes are placed on KEGG's reference pathway by orthology. The organism may not use every step.

Reaction sequence 1:
Step 1: Oxaloacetate => Phosphoenolpyruvate. ATP + Oxaloacetate <=> ADP + Phosphoenolpyruvate + CO2 (R00341, EC 4.1.1.49). Catalysed by phosphoenolpyruvate carboxykinase (ATP): pckA (PPUBIRD1_0280).
Step 2: Phosphoenolpyruvate <=> 2-Phospho-D-glycerate. 2-Phospho-D-glycerate <=> Phosphoenolpyruvate + H2O (R00658, EC 4.2.1.11). Catalysed by enolase 1/2/3: eno (PPUBIRD1_4003).
Step 3: 2-Phospho-D-glycerate <=> 3-Phospho-D-glycerate (R01518, EC 5.4.2.12). Catalysed by 2,3-bisphosphoglycerate-independent phosphoglycerate mutase: pgm (PPUBIRD1_4844).
Step 4: 3-Phospho-D-glycerate <=> 3-Phospho-D-glyceroyl phosphate. ATP + 3-Phospho-D-glycerate <=> ADP + 3-Phospho-D-glyceroyl phosphate (R01512, EC 2.7.2.3). Catalysed by phosphoglycerate kinase: pgk (PPUBIRD1_4747).
Step 5: 3-Phospho-D-glyceroyl phosphate <=> D-Glyceraldehyde 3-phosphate. D-Glyceraldehyde 3-phosphate + Orthophosphate + NAD+ <=> 3-Phospho-D-glyceroyl phosphate + NADH + H+ (R01061, EC 1.2.1.12). Catalysed by glyceraldehyde 3-phosphate dehydrogenase (phosphorylating): gap_2 (PPUBIRD1_3505), gap (PPUBIRD1_1059).
Step 6: D-Glyceraldehyde 3-phosphate <=> Glycerone phosphate (R01015, EC 5.3.1.1). Catalysed by triosephosphate isomerase (TIM): tpiA (PPUBIRD1_4417).
Step 7: Glycerone phosphate + D-Glyceraldehyde 3-phosphate <=> D-Fructose 1,6-bisphosphate. D-Fructose 1,6-bisphosphate <=> Glycerone phosphate + D-Glyceraldehyde 3-phosphate (R01068, EC 4.1.2.13). Catalysed by fructose-bisphosphate aldolase, class II: fda (PPUBIRD1_4744).
Step 8: D-Fructose 1,6-bisphosphate => D-Fructose 6-phosphate. D-Fructose 1,6-bisphosphate + H2O <=> D-Fructose 6-phosphate + Orthophosphate (R00762, EC 3.1.3.11). Catalysed by fructose-1,6-bisphosphatase I: fbp (PPUBIRD1_4829).

Reaction sequence 2:
Step 1: Pyruvate + Thiamin diphosphate => 2-(alpha-Hydroxyethyl)thiamine diphosphate. Pyruvate + Thiamin diphosphate <=> 2-(alpha-Hydroxyethyl)thiamine diphosphate + CO2 (R00014, EC 1.2.4.1). Catalysed by pyruvate dehydrogenase E1 component: aceE (PPUBIRD1_0372).
Step 2: 2-(alpha-Hydroxyethyl)thiamine diphosphate + Enzyme N6-(lipoyl)lysine <=> [Dihydrolipoyllysine-residue acetyltransferase] S-acetyldihydrolipoyllysine + Thiamin diphosphate (R03270, EC 1.2.4.1). Catalysed by pyruvate dehydrogenase E1 component: aceE.
Step 3: [Dihydrolipoyllysine-residue acetyltransferase] S-acetyldihydrolipoyllysine <=> Acetyl-CoA + Enzyme N6-(dihydrolipoyl)lysine. Acetyl-CoA + Enzyme N6-(dihydrolipoyl)lysine <=> CoA + [Dihydrolipoyllysine-residue acetyltransferase] S-acetyldihydrolipoyllysine (R02569, EC 2.3.1.12). Catalysed by pyruvate dehydrogenase E2 component (dihydrolipoyllysine-residue acetyltransferase): acoC (PPUBIRD1_0603), aceF (PPUBIRD1_0371).
- Alternative to steps 1-3: Pyruvate => Acetyl-CoA. Pyruvate + CoA + NAD+ <=> Acetyl-CoA + CO2 + NADH + H+ (R00209, EC 1.2.1.104). Catalysed by pyruvate dehydrogenase E1 component: aceE; dihydrolipoyl dehydrogenase: lpdG (PPUBIRD1_1665), lpdV (PPUBIRD1_1438), lpd3 (PPUBIRD1_0036); pyruvate dehydrogenase E2 component (dihydrolipoyllysine-residue acetyltransferase): acoC, aceF.
Step 4: Enzyme N6-(dihydrolipoyl)lysine <=> Enzyme N6-(lipoyl)lysine. Enzyme N6-(dihydrolipoyl)lysine + NAD+ <=> Enzyme N6-(lipoyl)lysine + NADH + H+ (R07618, EC 1.8.1.4). Catalysed by dihydrolipoyl dehydrogenase: lpdG, lpdV, lpd3.

Reaction sequence 3 (genes listed for only part of it):
Step 1: alpha-D-Glucose => alpha-D-Glucose 6-phosphate. ATP + alpha-D-Glucose <=> ADP + alpha-D-Glucose 6-phosphate (R01786, EC 2.7.1.2). Catalysed by glucokinase: glk (PPUBIRD1_1061).
Step 2: alpha-D-Glucose 6-phosphate <=> D-Fructose 6-phosphate (R13199, EC 5.3.1.9). Catalysed by glucose-6-phosphate isomerase: pgi (PPUBIRD1_4402).
Step 3: D-Fructose 6-phosphate => D-Fructose 1,6-bisphosphate. Reaction R00756 or R05805. No gene is listed for this step.
Step 4: D-Fructose 1,6-bisphosphate <=> Glycerone phosphate + D-Glyceraldehyde 3-phosphate. Reaction R01068 (fda), as in step 7 of reaction sequence 1.
Step 5: Glycerone phosphate <=> D-Glyceraldehyde 3-phosphate. Reaction R01015 (tpiA), as in step 6 of reaction sequence 1.
Step 6: D-Glyceraldehyde 3-phosphate <=> 3-Phospho-D-glyceroyl phosphate. Reaction R01061 (gap_2, gap), as in step 5 of reaction sequence 1.
Step 7: 3-Phospho-D-glyceroyl phosphate <=> 3-Phospho-D-glycerate. Reaction R01512 (pgk), as in step 4 of reaction sequence 1.
Step 8: 3-Phospho-D-glycerate <=> 2-Phospho-D-glycerate. Reaction R01518 (pgm), as in step 3 of reaction sequence 1.
Step 9: 2-Phospho-D-glycerate <=> Phosphoenolpyruvate. Reaction R00658 (eno), as in step 2 of reaction sequence 1.
Step 10: Phosphoenolpyruvate => Pyruvate. ATP + Pyruvate <=> ADP + Phosphoenolpyruvate (R00200, EC 2.7.1.40). Catalysed by pyruvate kinase: pykF (PPUBIRD1_1555), pykA (PPUBIRD1_4200).

Further reactions:
- alpha-D-Glucose <=> beta-D-Glucose (R01602, EC 5.1.3.3). Catalysed by aldose 1-epimerase: PPUBIRD1_1210.
- beta-D-Glucose => beta-D-Glucose 6-phosphate. ATP + beta-D-Glucose <=> ADP + beta-D-Glucose 6-phosphate (R01600, EC 2.7.1.2). Catalysed by glucokinase: glk.
- alpha-D-Glucose 6-phosphate <=> beta-D-Glucose 6-phosphate (R02739, EC 5.1.3.15, 5.3.1.9). Catalysed by glucose-6-phosphate 1-epimerase: PPUBIRD1_5124; glucose-6-phosphate isomerase: pgi.
- alpha-D-Glucose 6-phosphate <=> beta-D-Fructose 6-phosphate (R02740, EC 5.3.1.9). Catalysed by glucose-6-phosphate isomerase: pgi.
- D-Glyceraldehyde 3-phosphate => 3-Phospho-D-glycerate. D-Glyceraldehyde 3-phosphate + NADP+ + H2O <=> 3-Phospho-D-glycerate + NADPH + H+ (R01058, EC 1.2.1.9). Catalysed by glyceraldehyde-3-phosphate dehydrogenase (NADP+): PPUBIRD1_2348.
- Pyruvate <=> Phosphoenolpyruvate. ATP + Pyruvate + H2O <=> AMP + Phosphoenolpyruvate + Orthophosphate (R00199, EC 2.7.9.2). Catalysed by pyruvate, water dikinase: ppsA (PPUBIRD1_3571).
- Acetyl-CoA => Acetate. ATP + Acetate + CoA <=> ADP + Acetyl-CoA + Orthophosphate (R00229, EC 6.2.1.13). Catalysed by acetate---CoA ligase (ADP-forming): PPUBIRD1_2038, pauA (PPUBIRD1_2443).
- Acetate => Acetyl-CoA. ATP + Acetate + CoA <=> AMP + Diphosphate + Acetyl-CoA (R00235, EC 6.2.1.1). Catalysed by acetyl-CoA synthetase: fadD (PPUBIRD1_3438), PPUBIRD1_4403, PPUBIRD1_1414.
- Acetaldehyde <=> Acetate. Acetaldehyde + NAD+ + H2O <=> Acetate + NADH + H+ (R00710, EC 1.2.1.3). Catalysed by aldehyde dehydrogenase (NAD+): PPUBIRD1_2101.
- Acetaldehyde <=> Acetate. Acetaldehyde + NADP+ + H2O <=> Acetate + NADPH + H+ (R00711, EC 1.2.1.-). Catalysed by aldehyde dehydrogenase: PPUBIRD1_2995, PPUBIRD1_0594.
- Ethanol <=> Acetaldehyde. Ethanol + NADP+ <=> Acetaldehyde + NADPH + H+ (R00746, EC 1.1.1.2). Catalysed by alcohol dehydrogenase (NADP+): PPUBIRD1_3256.
- Ethanol <=> Acetaldehyde. Ethanol + NAD+ <=> Acetaldehyde + NADH + H+ (R00754, EC 1.1.1.1). Catalysed by S-(hydroxymethyl)glutathione dehydrogenase / alcohol dehydrogenase: PPUBIRD1_3999; alcohol dehydrogenase, propanol-preferring: PPUBIRD1_1896.
- D-Glucose 1-phosphate <=> alpha-D-Glucose 6-phosphate (R00959, EC 5.4.2.2). Catalysed by phosphoglucomutase: PPUBIRD1_2214; phosphomannomutase / phosphoglucomutase: PPUBIRD1_5082.
- Ethanol <=> Acetaldehyde. Ethanol + 2 Ferricytochrome c <=> 2 Ferrocytochrome c + Acetaldehyde + 2 H+ (R05198, EC 1.1.2.8). Catalysed by alcohol dehydrogenase (cytochrome c): PPUBIRD1_2997, qedH (PPUBIRD1_3002).
- Ethanol => Acetaldehyde. Ethanol + Ubiquinone <=> Acetaldehyde + Ubiquinol (R09479, EC 1.1.5.5). Catalysed by alcohol dehydrogenase (quinone), cytochrome c subunit: PPUBIRD1_2165, PPUBIRD1_2399.

Compounds on the reference map, across all species:
Pyruvate; Acetyl-CoA; D-Glucose; Acetate; Oxaloacetate; Thiamin diphosphate; Phosphoenolpyruvate; Acetaldehyde; D-Fructose 6-phosphate; D-Glucose 1-phosphate; Glycerone phosphate; D-Glyceraldehyde 3-phosphate; (S)-Lactate; 3-Phospho-D-glycerate; beta-D-Glucose; 3-Phospho-D-glyceroyl phosphate; alpha-D-Glucose; D-Fructose 1,6-bisphosphate; Ethanol; 2-Phospho-D-glycerate; alpha-D-Glucose 6-phosphate; 2,3-Bisphospho-D-glycerate; beta-D-Glucose 6-phosphate; Salicin; 2-(alpha-Hydroxyethyl)thiamine diphosphate; Arbutin; Arbutin 6-phosphate; Salicin 6-phosphate; Enzyme N6-(lipoyl)lysine; Enzyme N6-(dihydrolipoyl)lysine; [Dihydrolipoyllysine-residue acetyltransferase] S-acetyldihydrolipoyllysine

Name of this pathway: Glycolysis / Gluconeogenesis - Pseudomonas putida BIRD-1
KEGG pathway ppb00010
Class: Metabolism > Carbohydrate metabolism

Glycolysis is the process of converting glucose into pyruvate and generating small amounts of ATP (energy) and NADH (reducing power). It is a central pathway that produces important precursor metabolites: six-carbon compounds of glucose-6P and fructose-6P and three-carbon compounds of glycerone-P, glyceraldehyde-3P, glycerate-3P, phosphoenolpyruvate, and pyruvate. Acetyl-CoA, another important precursor metabolite, is produced by oxidative decarboxylation of pyruvate. When the enzyme genes of this pathway are examined in completely sequenced genomes, the reaction steps of three-carbon compounds from glycerone-P to pyruvate form a conserved core module, which is found in almost all organisms and which sometimes contains operon structures in bacterial genomes. Gluconeogenesis is a synthesis pathway of glucose from noncarbohydrate precursors. It is essentially a reversal of glycolysis with minor variations of alternative paths.

Modules complete in this genome:
- Glycolysis, core module involving three-carbon compounds (M00002)
- Gluconeogenesis, oxaloacetate => fructose-6P (M00003)
- Pyruvate oxidation, pyruvate => acetyl-CoA (M00307)

Related pathways:
- Citrate cycle (TCA cycle); Pentose phosphate pathway; Starch and sucrose metabolism; Pyruvate metabolism; Propanoate metabolism; Carbon fixation by Calvin cycle
